Path2Models BMID000000142571: Pantothenate and CoA biosynthesis
Organism: Chlamydia trachomatis F/SotonF3
7 reactions and 5 genes.
The model assigns no subsystems; reactions are grouped by the KEGG pathway of their KEGG reaction, so a group may be only a fragment of its pathway. Arrows are two-way because the pipeline did not curate directions.

reaction | equation | compartment | EC | gene rule | PMID
ATP:dephospho-CoA 3'-phosphotransferase | H(+) + CoA + ADP <=> ATP + 3'-dephospho-CoA(2-) | intracellular | 2.7.1.24 | SOTONF3_00521 or MetaCyc_GJU4_522_MONOMER | -
ATP:pantetheine-4'-phosphate adenylyltransferase | H(+) + ATP + D-pantetheine 4'-phosphate <=> diphosphate(3-) + 3'-dephospho-CoA(2-) | intracellular | 2.7.7.3 | MetaCyc_GJU4_522_MONOMER | -
(R)-4'-Phosphopantothenate:L-cysteine ligase | (R)-4'-phosphopantothenate + L-cysteine zwitterion + CTP(3-) <=> H(+) + diphosphate(3-) + CMP + N-[(R)-4-phosphonatopantothenoyl]-L-cysteinate | intracellular | 6.3.2.5 | - | -
N-[(R)-4'-Phosphopantothenoyl]-L-cysteine carboxy-lyase | H(+) + N-[(R)-4-phosphonatopantothenoyl]-L-cysteinate <=> CO(2) + D-pantetheine 4'-phosphate | intracellular | 4.1.1.36 | - | -
[Acyl-carrier-protein] 4'-pantetheine-phosphohydrolase | H2O + holo-[acyl-carrier protein] <=> apo-[acyl-carrier protein] + D-pantetheine 4'-phosphate | intracellular | 3.1.4.14 | - | -
CoA:apo-[acyl-carrier-protein] pantetheinephosphotransferase | CoA + apo-[acyl-carrier protein] <=> adenosine 3',5'-bisphosphate + holo-[acyl-carrier protein] | intracellular | 2.7.8.-, 2.7.8.7 | SOTONF3_00102 or MetaCyc_GJU4_104_MONOMER | -
L-Valine:2-oxoglutarate aminotransferase | 3-methyl-2-oxobutanoate + L-glutamate <=> L-valine zwitterion + 2-oxoglutarate | intracellular | 2.6.1.42, 2.6.1.6 | SOTONF3_00826 | -